One subsystem of KBase model GCF_000165505.1, a genome-scale metabolic model of Ilyobacter polytropus DSM 2926: 103 reactions and 14 genes.
The model file names no subsystems; reactions are grouped by the subsystem or pathway that their identifiers have in BiGG, VMH, KEGG or MetaCyc, so a group may be only a fragment of its pathway.

reaction | equation | compartment | EC | gene rule | PMID
Lysophospholipase L1 (2-acylglycerophosphoethanolamine, n-C16:1) (periplasm) | H2O + 1-Acyl-sn-glycero-3-phosphoethanolamine hexadec-9-enoyl ⇌ H+ + Glycerophosphoethanolamine + hexadecenoate | cytosol | 3.1.1.5 | ILYOP_RS03555 | -
Lysophospholipase L2 (2-acylglycerophosphoethanolamine, n-C12:0) | H2O + 2-Acyl-sn-glycero-3-phosphoethanolamine dodecanoyl ⇌ H+ + Glycerophosphoethanolamine + ddca | cytosol | 3.1.1.5 | ILYOP_RS03555 | -
Lysophospholipase L1 (2-acylglycerophosphoethanolamine, n-C18:1) (periplasm) | H2O + L-2-Lysophosphatidylethanolamine ⇌ H+ + Glycerophosphoethanolamine + octadecenoate | cytosol | 3.1.1.5 | ILYOP_RS03555 | -
Lysophospholipase L2 (2-acylglycerophosphoethanolamine, n-C16:0) | H2O + 2-Acyl-sn-glycero-3-phosphoethanolamine (n-C16:0) ⇌ H+ + Palmitate + Glycerophosphoethanolamine | cytosol | 3.1.1.5 | ILYOP_RS03555 | -
Lysophospholipase L1 (2-acylglycerophosphotidate, n-C16:0) (periplasm) | H2O + 1-hexadecanoyl-sn-glycerol 3-phosphate ⇌ 2 H+ + Glycerol-3-phosphate + Palmitate | cytosol | 3.1.1.5 | ILYOP_RS03555 | -
Lysophospholipase L2 (2-acylglycerophosphotidate, n-C12:0) | H2O + 2-dodecanoyl-sn-glycerol 3-phosphate ⇌ 2 H+ + Glycerol-3-phosphate + ddca | cytosol | 3.1.1.5 | ILYOP_RS03555 | -
Lysophospholipase L1 (2-acylglycerophosphotidate, n-C12:0) (periplasm) | H2O + 1-dodecanoyl-sn-glycerol 3-phosphate ⇌ H+ + Glycerol-3-phosphate + ddca | cytosol | 3.1.1.5 | ILYOP_RS03555 | -
Lysophospholipase L2 (2-acylglycerophosphotidate, n-C18:1) | H2O + 2-octadec-11-enoyl-sn-glycerol 3-phosphate ⇌ 2 H+ + Glycerol-3-phosphate + octadecenoate | cytosol | 3.1.1.5 | ILYOP_RS03555 | -
Lysophospholipase L1 (2-acylglycerophosphotidate, n-C18:1) (periplasm) | H2O + 1-octadec-11-enoyl-sn-glycerol 3-phosphate ⇌ 2 H+ + Glycerol-3-phosphate + octadecenoate | cytosol | 3.1.1.5 | ILYOP_RS03555 | -
sn-Glycerol-3-phosphate:NADP+ 2-oxidoreductase | NADP + Glycerol-3-phosphate ⇌ NADPH + H+ + Glycerone-phosphate | cytosol | 1.1.1.94 | ILYOP_RS06425 | -
sn-Glycerol-3-phosphate:NAD+ 2-oxidoreductase | NAD + Glycerol-3-phosphate ⇌ NADH + H+ + Glycerone-phosphate | cytosol | 1.1.1.8, 1.1.1.94 | ILYOP_RS06425 | -
glycerol-3-phosphate acyltransferase (C18:0) | H+ + Glycerol-3-phosphate + Octadecanoyl-ACP → ACP + 1-octadecanoyl-sn-glycerol 3-phosphate | cytosol | 2.3.1.15 | ILYOP_RS07610 and ILYOP_RS06430 | -
Lysophospholipase L1 (2-acylglycerophosphotidate, n-C18:0) (periplasm) | H2O + 1-octadecanoyl-sn-glycerol 3-phosphate ⇌ H+ + Glycerol-3-phosphate + ocdca | cytosol | 3.1.1.5 | ILYOP_RS03555 | -
Phosphatidylglycerol synthase (n-C16:0) | Glycerol-3-phosphate + CDP-1,2-dihexadecanoylglycerol ⇌ CMP + Phosphatidylglycerophosphate dihexadecanoyl | cytosol | 2.7.8.5 | ILYOP_RS04230 and ILYOP_RS14125 and ILYOP_RS06465 | -
phosphatidylglycerol phosphate phosphatase (n-C16:0) | H2O + Phosphatidylglycerophosphate dihexadecanoyl → Phosphate + H+ + Phosphatidylglycerol dihexadecanoyl | cytosol | 3.1.3.27 | ILYOP_RS01175 | -
Phosphatidylglycerol synthase (n-C18:1) | Glycerol-3-phosphate + CDP-1,2-dioctadec-11-enoylglycerol ⇌ CMP + Phosphatidylglycerophosphate dioctadec-11-enoyl | cytosol | 2.7.8.5 | ILYOP_RS06465 and ILYOP_RS04230 and ILYOP_RS14125 | -
phosphatidylglycerol phosphate phosphatase (n-C18:1) | H2O + Phosphatidylglycerophosphate dioctadec-11-enoyl → Phosphate + H+ + Phosphatidylglycerol dioctadec-11-enoyl | cytosol | 3.1.3.27 | ILYOP_RS01175 | -
Lysophospholipase L2 (2-acylglycerophosphotidate, n-C18:0) | H2O + 2-octadecanoyl-sn-glycerol 3-phosphate ⇌ 2 H+ + Glycerol-3-phosphate + ocdca | cytosol | 3.1.1.5 | ILYOP_RS03555 | -
Lysophospholipase L2 (2-acylglycerophosphotidate, n-C16:1) | H2O + 2-hexadec-9-enoyl-sn-glycerol 3-phosphate ⇌ 2 H+ + Glycerol-3-phosphate + hexadecenoate | cytosol | 3.1.1.5 | ILYOP_RS03555 | -
glycerol-3-phosphate acyltransferase (C12:0) | Glycerol-3-phosphate + Dodecanoyl-ACP → ACP + 1-dodecanoyl-sn-glycerol 3-phosphate | cytosol | 2.3.1.15 | ILYOP_RS07610 and ILYOP_RS06430 | -
1-tetradecanoyl-sn-glycerol 3-phosphate O-acyltransferase (n-C12:0) | H+ + Dodecanoyl-ACP + 1-dodecanoyl-sn-glycerol 3-phosphate → ACP + 1,2-didodecanoyl-sn-glycerol 3-phosphate | cytosol | 2.3.1.51 | ILYOP_RS00810 | -
CDP-diacylglycerol synthetase (n-C12:0) | CTP + 1,2-didodecanoyl-sn-glycerol 3-phosphate ⇌ PPi + H+ + CDP-1,2-didodecanoylglycerol | cytosol | 2.7.7.41 | ILYOP_RS08935 | -
Phosphatidylserine syntase (n-C12:0) | L-Serine + CDP-1,2-didodecanoylglycerol → CMP + 2 H+ + phosphatidylserine didodecanoyl | cytosol | 2.7.8.8 | ILYOP_RS05640 | -
Phosphatidylserine decarboxylase (n-C12:0) | 2 H+ + phosphatidylserine didodecanoyl ⇌ CO2 + phosphatidylethanolamine didodecanoyl | cytosol | 4.1.1.65 | ILYOP_RS14355 | -
Phosphatidylglycerol synthase (n-C12:0) | Glycerol-3-phosphate + CDP-1,2-didodecanoylglycerol ⇌ CMP + Phosphatidylglycerophosphate didodecanoyl | cytosol | 2.7.8.5 | ILYOP_RS04230 and ILYOP_RS14125 and ILYOP_RS06465 | -
phosphatidylglycerol phosphate phosphatase (n-C14:0) | H2O + Phosphatidylglycerophosphate didodecanoyl → Phosphate + H+ + Phosphatidylglycerol didodecanoyl | cytosol | 3.1.3.27 | ILYOP_RS01175 | -
diacylglycerol kinase (n-C12:0) | ATP + 1,2-Diacyl-sn-glycerol didodecanoyl ⇌ ADP + 1,2-didodecanoyl-sn-glycerol 3-phosphate | cytosol | 2.7.1.107 | ILYOP_RS06785 | -
Phosphatidylglycerol synthase (n-C18:0) | Glycerol-3-phosphate + CDP-1,2-dioctadecanoylglycerol ⇌ CMP + Phosphatidylglycerophosphate dioctadecanoyl | cytosol | 2.7.8.5 | ILYOP_RS06465 and ILYOP_RS04230 and ILYOP_RS14125 | -
phosphatidylglycerol phosphate phosphatase (n-C18:0) | H2O + Phosphatidylglycerophosphate dioctadecanoyl → Phosphate + H+ + Phosphatidylglycerol dioctadecanoyl | cytosol | 3.1.3.27 | ILYOP_RS01175 | -
Lysophospholipase L2 (2-acylglycerophosphotidate, n-C16:0) | H2O + 2-hexadecanoyl-sn-glycerol 3-phosphate ⇌ 2 H+ + Glycerol-3-phosphate + Palmitate | cytosol | 3.1.1.5 | ILYOP_RS03555 | -
glycerol-3-phosphate acyltransferase (C14:0) | Glycerol-3-phosphate + Myristoyl-ACP → ACP + 1-tetradecanoyl-sn-glycerol 3-phosphate | cytosol | 2.3.1.15 | ILYOP_RS07610 and ILYOP_RS06430 | -
1-tetradecanoyl-sn-glycerol 3-phosphate O-acyltransferase (n-C14:0) | H+ + Myristoyl-ACP + 1-tetradecanoyl-sn-glycerol 3-phosphate → ACP + 1,2-ditetradecanoyl-sn-glycerol 3-phosphate | cytosol | 2.3.1.51 | ILYOP_RS00810 | -
CDP-diacylglycerol synthetase (n-C14:0) | CTP + 1,2-ditetradecanoyl-sn-glycerol 3-phosphate ⇌ PPi + H+ + CDP-1,2-ditetradecanoylglycerol | cytosol | 2.7.7.41 | ILYOP_RS08935 | -
Phosphatidylserine syntase (n-C14:0) | L-Serine + CDP-1,2-ditetradecanoylglycerol → CMP + 2 H+ + phosphatidylserine ditetradecanoyl | cytosol | 2.7.8.8 | ILYOP_RS05640 | -
Phosphatidylserine decarboxylase (n-C14:0) | 2 H+ + phosphatidylserine ditetradecanoyl ⇌ CO2 + phosphatidylethanolamine ditetradecanoyl | cytosol | 4.1.1.65 | ILYOP_RS14355 | -
Phosphatidylglycerol synthase (n-C14:0) | Glycerol-3-phosphate + CDP-1,2-ditetradecanoylglycerol ⇌ CMP + Phosphatidylglycerophosphate ditetradecanoyl | cytosol | 2.7.8.5 | ILYOP_RS06465 and ILYOP_RS04230 and ILYOP_RS14125 | -
phosphatidylglycerol phosphate phosphatase (n-C14:0) | H2O + Phosphatidylglycerophosphate ditetradecanoyl → Phosphate + H+ + Phosphatidylglycerol ditetradecanoyl | cytosol | 3.1.3.27 | ILYOP_RS01175 | -
diacylglycerol kinase (n-C14:0) | ATP + 1,2-Diacyl-sn-glycerol ditetradecanoyl ⇌ ADP + 1,2-ditetradecanoyl-sn-glycerol 3-phosphate | cytosol | 2.7.1.107 | ILYOP_RS06785 | -
Lysophospholipase L1 (2-acylglycerophosphotidate, n-C14:0) (periplasm) | H2O + 1-tetradecanoyl-sn-glycerol 3-phosphate ⇌ H+ + Glycerol-3-phosphate + Myristic acid | cytosol | 3.1.1.5 | ILYOP_RS03555 | -
glycerol-3-phosphate acyltransferase (C18:1) | 2 H+ + Glycerol-3-phosphate + Octadecenoyl-ACP → ACP + 1-octadec-11-enoyl-sn-glycerol 3-phosphate | cytosol | 2.3.1.15 | ILYOP_RS07610 and ILYOP_RS06430 | -
1-octadec-7-enoyl-sn-glycerol 3-phosphate O-acyltransferase (n-C18:1) | H+ + Octadecenoyl-ACP + 1-octadec-11-enoyl-sn-glycerol 3-phosphate → ACP + 1,2-dioctadec-11-enoyl-sn-glycerol 3-phosphate | cytosol | 2.3.1.51 | ILYOP_RS00810 | -
diacylglycerol kinase (n-C18:1) | ATP + 1,2-Diacyl-sn-glycerol dioctadec-11-enoyl ⇌ ADP + 1,2-dioctadec-11-enoyl-sn-glycerol 3-phosphate | cytosol | 2.7.1.107 | ILYOP_RS06785 | -
CDP-diacylglycerol synthetase (n-C18:1) | CTP + 1,2-dioctadec-11-enoyl-sn-glycerol 3-phosphate ⇌ PPi + H+ + CDP-1,2-dioctadec-11-enoylglycerol | cytosol | 2.7.7.41 | ILYOP_RS08935 | -
Phosphatidylserine syntase (n-C18:1) | L-Serine + CDP-1,2-dioctadec-11-enoylglycerol → CMP + 2 H+ + phosphatidylserine dioctadec-11-enoyl | cytosol | 2.7.8.8 | ILYOP_RS05640 | -
Phosphatidylserine decarboxylase (n-C18:1) | 2 H+ + phosphatidylserine dioctadec-11-enoyl ⇌ CO2 + phosphatidylethanolamine dioctadec-11-enoyl | cytosol | 4.1.1.65 | ILYOP_RS14355 | -
Phosphatidylglycerol synthase (n-C14:1) | Glycerol-3-phosphate + CDP-1,2-ditetradec-7-enoylglycerol ⇌ CMP + Phosphatidylglycerophosphate ditetradec-7-enoyl | cytosol | 2.7.8.5 | ILYOP_RS04230 and ILYOP_RS14125 and ILYOP_RS06465 | -
phosphatidylglycerol phosphate phosphatase (n-C14:1) | H2O + Phosphatidylglycerophosphate ditetradec-7-enoyl → Phosphate + H+ + Phosphatidylglycerol ditetradec-7-enoyl | cytosol | 3.1.3.27 | ILYOP_RS01175 | -
Lysophospholipase L2 (2-acylglycerophosphotidate, n-C14:0) | H2O + 2-tetradecanoyl-sn-glycerol 3-phosphate ⇌ 2 H+ + Glycerol-3-phosphate + Myristic acid | cytosol | 3.1.1.5 | ILYOP_RS03555 | -
glycerol-3-phosphate acyltransferase (C14:1) | 2 H+ + Glycerol-3-phosphate + Tetradecenoyl-ACP → ACP + 1-tetradec-7-enoyl-sn-glycerol 3-phosphate | cytosol | 2.3.1.15 | ILYOP_RS07610 and ILYOP_RS06430 | -
Lysophospholipase L1 (2-acylglycerophosphotidate, n-C14:1) (periplasm) | H2O + 1-tetradec-7-enoyl-sn-glycerol 3-phosphate → 2 H+ + Glycerol-3-phosphate + tetradecenoate | cytosol | 3.1.1.5 | ILYOP_RS03555 | -
glycerol-3-phosphate acyltransferase (C16:1) | 2 H+ + Glycerol-3-phosphate + Hexadecenoyl-ACP → ACP + 1-hexadec-9-enoyl-sn-glycerol 3-phosphate | cytosol | 2.3.1.15 | ILYOP_RS07610 and ILYOP_RS06430 | -
1-hexadec-7-enoyl-sn-glycerol 3-phosphate O-acyltransferase (n-C16:1) | H+ + Hexadecenoyl-ACP + 1-hexadec-9-enoyl-sn-glycerol 3-phosphate → ACP + 1,2-dihexadec-9-enoyl-sn-glycerol 3-phosphate | cytosol | 2.3.1.51 | ILYOP_RS00810 | -
CDP-diacylglycerol synthetase (n-C16:1) | CTP + 1,2-dihexadec-9-enoyl-sn-glycerol 3-phosphate ⇌ PPi + H+ + CDP-1,2-dihexadec-9-enoylglycerol | cytosol | 2.7.7.41 | ILYOP_RS08935 | -
Phosphatidylserine syntase (n-C16:1) | L-Serine + CDP-1,2-dihexadec-9-enoylglycerol → CMP + 2 H+ + phosphatidylserine dihexadec-9-enoyl | cytosol | 2.7.8.8 | ILYOP_RS05640 | -
Phosphatidylserine decarboxylase (n-C16:1) | 2 H+ + phosphatidylserine dihexadec-9-enoyl ⇌ CO2 + phosphatidylethanolamine dihexadec-9enoyl | cytosol | 4.1.1.65 | ILYOP_RS14355 | -
Phosphatidylglycerol synthase (n-C16:1) | Glycerol-3-phosphate + CDP-1,2-dihexadec-9-enoylglycerol ⇌ CMP + Phosphatidylglycerophosphate dihexadec-9-enoyl | cytosol | 2.7.8.5 | ILYOP_RS06465 and ILYOP_RS04230 and ILYOP_RS14125 | -
phosphatidylglycerol phosphate phosphatase (n-C16:1) | H2O + Phosphatidylglycerophosphate dihexadec-9-enoyl → Phosphate + H+ + Phosphatidylglycerol dihexadec-9-enoyl | cytosol | 3.1.3.27 | ILYOP_RS01175 | -
diacylglycerol kinase (n-C16:1) | ATP + 1,2-Diacyl-sn-glycerol dihexadec-9-enoyl ⇌ ADP + 1,2-dihexadec-9-enoyl-sn-glycerol 3-phosphate | cytosol | 2.7.1.107 | ILYOP_RS06785 | -
Lysophospholipase L1 (2-acylglycerophosphotidate, n-C16:1) (periplasm) | H2O + 1-hexadec-9-enoyl-sn-glycerol 3-phosphate ⇌ 2 H+ + Glycerol-3-phosphate + hexadecenoate | cytosol | 3.1.1.5 | ILYOP_RS03555 | -
glycerol-3-phosphate acyltransferase (C16:0) | 2 H+ + Glycerol-3-phosphate + Palmitoyl-ACP → ACP + 1-hexadecanoyl-sn-glycerol 3-phosphate | cytosol | 2.3.1.15 | ILYOP_RS07610 and ILYOP_RS06430 | -
1-hexadecanoyl-sn-glycerol 3-phosphate O-acyltransferase (n-C16:0) | H+ + Palmitoyl-ACP + 1-hexadecanoyl-sn-glycerol 3-phosphate → ACP + 1,2-dihexadecanoyl-sn-glycerol 3-phosphate | cytosol | 2.3.1.51 | ILYOP_RS00810 | -
diacylglycerol kinase (n-C16:0) | ATP + 1,2-Diacyl-sn-glycerol dihexadecanoyl ⇌ ADP + 1,2-dihexadecanoyl-sn-glycerol 3-phosphate | cytosol | 2.7.1.107 | ILYOP_RS06785 | -
CDP-diacylglycerol synthetase (n-C16:0) | CTP + 1,2-dihexadecanoyl-sn-glycerol 3-phosphate ⇌ PPi + H+ + CDP-1,2-dihexadecanoylglycerol | cytosol | 2.7.7.41 | ILYOP_RS08935 | -
Phosphatidylserine syntase (n-C16:0) | L-Serine + CDP-1,2-dihexadecanoylglycerol → CMP + 2 H+ + phosphatidylserine dihexadecanoyl | cytosol | 2.7.8.8 | ILYOP_RS05640 | -
Phosphatidylserine decarboxylase (n-C16:0) | 2 H+ + phosphatidylserine dihexadecanoyl ⇌ CO2 + phosphatidylethanolamine dihexadecanoyl | cytosol | 4.1.1.65 | ILYOP_RS14355 | -
Lysophospholipase L1 (2-acylglycerophosphoglycerol, n-C16:1) (periplasm) | H2O + 1-Acyl-sn-glycero-3-phosphoglycerol hexadec-9-enoyl ⇌ H+ + Glycerophosphoglycerol + hexadecenoate | cytosol | 3.1.1.5 | ILYOP_RS03555 | -
Glycerophosphodiester phosphodiesterase (Glycerophosphoglycerol) | H2O + Glycerophosphoglycerol → H+ + Glycerol-3-phosphate + Glycerol | cytosol | 3.1.4.46 | ILYOP_RS04350 | -
Lysophospholipase L2 (2-acylglycerophosphoglycerol, n-C12:0) | H2O + 2-Acyl-sn-glycero-3-phosphoglycerol dodecanoyl ⇌ H+ + ddca + Glycerophosphoglycerol | cytosol | 3.1.1.5 | ILYOP_RS03555 | -
Lysophospholipase L1 (2-acylglycerophosphoethanolamine, n-C12:0) (periplasm) | H2O + 1-Acyl-sn-glycero-3-phosphoethanolamine dodecanoyl ⇌ H+ + Glycerophosphoethanolamine + ddca | cytosol | 3.1.1.5 | ILYOP_RS03555 | -
Lysophospholipase L2 (2-acylglycerophosphoethanolamine, n-C18:1) | H2O + 2-Acyl-sn-glycero-3-phosphoethanolamine octadec-11-enoyl ⇌ H+ + Glycerophosphoethanolamine + octadecenoate | cytosol | 3.1.1.5 | ILYOP_RS03555 | -
Lysophospholipase L2 (2-acylglycerophosphoethanolamine, n-C14:0) | H2O + 2-Acyl-sn-glycero-3-phosphoethanolamine tetradecanoyl ⇌ H+ + Glycerophosphoethanolamine + Myristic acid | cytosol | 3.1.1.5 | ILYOP_RS03555 | -
Lysophospholipase L2 (2-acylglycerophosphoethanolamine, n-C18:0) | H2O + 2-Acyl-sn-glycero-3-phosphoethanolamine (n-C18:0) ⇌ H+ + Glycerophosphoethanolamine + ocdca | cytosol | 3.1.1.5 | ILYOP_RS03555 | -
Lysophospholipase L1 (2-acylglycerophosphoethanolamine, n-C14:0) (periplasm) | H2O + 1-Acyl-sn-glycero-3-phosphoethanolamine tetradecanoyl ⇌ H+ + Glycerophosphoethanolamine + Myristic acid | cytosol | 3.1.1.5 | ILYOP_RS03555 | -
sn-Glycero-3-phosphoethanolamine glycerophosphohydrolase | H2O + Glycerophosphoethanolamine → H+ + Glycerol-3-phosphate + Aminoethanol | cytosol | 3.1.4.2, 3.1.4.46 | ILYOP_RS04350 | -
Lysophospholipase L1 (2-acylglycerophosphoethanolamine, n-C16:0) (periplasm) | H2O + 1-Acyl-sn-glycero-3-phosphoethanolamine hexadecanoyl ⇌ H+ + Palmitate + Glycerophosphoethanolamine | cytosol | 3.1.1.5 | ILYOP_RS03555 | -
Lysophospholipase L1 (2-acylglycerophosphoglycerol, n-C16:0) (periplasm) | H2O + 1-Acyl-sn-glycero-3-phosphoglycerol hexadecanoyl ⇌ H+ + Palmitate + Glycerophosphoglycerol | cytosol | 3.1.1.5 | ILYOP_RS03555 | -
Lysophospholipase L2 (2-acylglycerophosphoglycerol, n-C16:0) | H2O + 2-Acyl-sn-glycero-3-phosphoglycerol hexadecanoyl ⇌ H+ + Palmitate + Glycerophosphoglycerol | cytosol | 3.1.1.5 | ILYOP_RS03555 | -
Lysophospholipase L1 (2-acylglycerophosphoglycerol, n-C18:0) (periplasm) | H2O + 1-Acyl-sn-glycero-3-phosphoglycerol octadecanoyl ⇌ H+ + ocdca + Glycerophosphoglycerol | cytosol | 3.1.1.5 | ILYOP_RS03555 | -
Lysophospholipase L2 (2-acylglycerophosphoglycerol, n-C18:0) | H2O + 2-Acyl-sn-glycero-3-phosphoglycerol octadecanoyl ⇌ H+ + ocdca + Glycerophosphoglycerol | cytosol | 3.1.1.5 | ILYOP_RS03555 | -
Lysophospholipase L1 (2-acylglycerophosphoglycerol, n-C14:1) (periplasm) | H2O + 1-Acyl-sn-glycero-3-phosphoglycerol tetradec-7-enoyl ⇌ H+ + Glycerophosphoglycerol + tetradecenoate | cytosol | 3.1.1.5 | ILYOP_RS03555 | -
Lysophospholipase L2 (2-acylglycerophosphoglycerol, n-C14:0) | H2O + 2-Acyl-sn-glycero-3-phosphoglycerol tetradecanoyl ⇌ H+ + Glycerophosphoglycerol + Myristic acid | cytosol | 3.1.1.5 | ILYOP_RS03555 | -
Lysophospholipase L2 (2-acylglycerophosphoglycerol, n-C18:1) | H2O + 2-Acyl-sn-glycero-3-phosphoglycerol octadec-11-enoyl ⇌ H+ + Glycerophosphoglycerol + octadecenoate | cytosol | 3.1.1.5 | ILYOP_RS03555 | -
Lysophospholipase L1 (2-acylglycerophosphoglycerol, n-C12:0) (periplasm) | H2O + 1-Acyl-sn-glycero-3-phosphoglycerol dodecanoyl ⇌ H+ + ddca + Glycerophosphoglycerol | cytosol | 3.1.1.5 | ILYOP_RS03555 | -
Lysophospholipase L1 (2-acylglycerophosphoglycerol, n-C14:0) (periplasm) | H2O + 1-Acyl-sn-glycero-3-phosphoglycerol tetradecanoyl ⇌ H+ + Glycerophosphoglycerol + Myristic acid | cytosol | 3.1.1.5 | ILYOP_RS03555 | -
Lysophospholipase L1 (2-acylglycerophosphoglycerol, n-C18:1) (periplasm) | H2O + 1-Acyl-sn-glycero-3-phosphoglycerol octadec-11-enoyl ⇌ H+ + Glycerophosphoglycerol + octadecenoate | cytosol | 3.1.1.5 | ILYOP_RS03555 | -
Lysophospholipase L2 (2-acylglycerophosphoglycerol, n-C16:1) | H2O + 2-Acyl-sn-glycero-3-phosphoglycerol hexadec-9-enoyl ⇌ H+ + Glycerophosphoglycerol + hexadecenoate | cytosol | 3.1.1.5 | ILYOP_RS03555 | -
Lysophospholipase L2 (2-acylglycerophosphoethanolamine, n-C16:1) | H2O + 2-Acyl-sn-glycero-3-phosphoethanolamine hexadec-9-enoyl ⇌ H+ + Glycerophosphoethanolamine + hexadecenoate | cytosol | 3.1.1.5 | ILYOP_RS03555 | -
Lysophospholipase L1 (2-acylglycerophosphoethanolamine, n-C14:1) (periplasm) | H2O + 1-Acyl-sn-glycero-3-phosphoethanolamine tetradec-7-enoyl ⇌ H+ + Glycerophosphoethanolamine + tetradecenoate | cytosol | 3.1.1.5 | ILYOP_RS03555 | -
1-tetradec-7-enoyl-sn-glycerol 3-phosphate O-acyltransferase (n-C14:1) | H+ + Tetradecenoyl-ACP + 1-tetradec-7-enoyl-sn-glycerol 3-phosphate → ACP + 1,2-ditetradec-7-enoyl-sn-glycerol 3-phosphate | cytosol | 2.3.1.51 | ILYOP_RS00810 | -
diacylglycerol kinase (n-C14:1) | ATP + 1,2-Diacyl-sn-glycerol ditetradec-7-enoyl ⇌ ADP + 1,2-ditetradec-7-enoyl-sn-glycerol 3-phosphate | cytosol | 2.7.1.107 | ILYOP_RS06785 | -
CDP-diacylglycerol synthetase (n-C14:1) | CTP + 1,2-ditetradec-7-enoyl-sn-glycerol 3-phosphate ⇌ PPi + H+ + CDP-1,2-ditetradec-7-enoylglycerol | cytosol | 2.7.7.41 | ILYOP_RS08935 | -
Phosphatidylserine syntase (n-C14:1) | L-Serine + CDP-1,2-ditetradec-7-enoylglycerol → CMP + 2 H+ + phosphatidylserine ditetradec-7-enoyl | cytosol | 2.7.8.8 | ILYOP_RS05640 | -
Phosphatidylserine decarboxylase (n-C14:1) | 2 H+ + phosphatidylserine ditetradec-7-enoyl ⇌ CO2 + phosphatidylethanolamine ditetradec-7-enoyl | cytosol | 4.1.1.65 | ILYOP_RS14355 | -
1-octadecanoyl-sn-glycerol 3-phosphate O-acyltransferase (n-C18:0) | 2 H+ + Octadecanoyl-ACP + 1-octadecanoyl-sn-glycerol 3-phosphate → ACP + 1,2-dioctadecanoyl-sn-glycerol 3-phosphate | cytosol | 2.3.1.51 | ILYOP_RS00810 | -
CDP-diacylglycerol synthetase (n-C18:0) | CTP + 1,2-dioctadecanoyl-sn-glycerol 3-phosphate ⇌ PPi + H+ + CDP-1,2-dioctadecanoylglycerol | cytosol | 2.7.7.41 | ILYOP_RS08935 | -
Phosphatidylserine syntase (n-C18:0) | L-Serine + CDP-1,2-dioctadecanoylglycerol → CMP + 2 H+ + phosphatidylserine dioctadecanoyl | cytosol | 2.7.8.8 | ILYOP_RS05640 | -
Phosphatidylserine decarboxylase (n-C18:0) | 2 H+ + phosphatidylserine dioctadecanoyl ⇌ CO2 + phosphatidylethanolamine dioctadecanoyl | cytosol | 4.1.1.65 | ILYOP_RS14355 | -
diacylglycerol kinase (n-C18:0) | ATP + 1,2-Diacyl-sn-glycerol dioctadecanoyl ⇌ ADP + 1,2-dioctadecanoyl-sn-glycerol 3-phosphate | cytosol | 2.7.1.107 | ILYOP_RS06785 | -
sn-Glycero-3-phosphocholine glycerophosphohydrolase | H2O + Glycerophosphocholine → H+ + Glycerol-3-phosphate + Choline | cytosol | 3.1.4.2, 3.1.4.46 | ILYOP_RS04350 | -
Lysophospholipase L2 (2-acylglycerophosphoglycerol, n-C14:1) | H2O + 2-Acyl-sn-glycero-3-phosphoglycerol tetradec-7-enoyl → H+ + Glycerophosphoglycerol + tetradecenoate | cytosol | 3.1.1.5 | ILYOP_RS03555 | -
Lysophospholipase L2 (2-acylglycerophosphoethanolamine, n-C14:1) | H2O + 2-Acyl-sn-glycero-3-phosphoethanolamine tetradec-7-enoyl → H+ + Glycerophosphoethanolamine + tetradecenoate | cytosol | 3.1.1.5 | ILYOP_RS03555 | -
Lysophospholipase L1 (2-acylglycerophosphoethanolamine, n-C18:0) (periplasm) | H2O + H+ + L-2-Lysophosphatidylethanolamine → Glycerophosphoethanolamine + ocdca | cytosol | 3.1.1.5 | ILYOP_RS03555 | -
Lysophospholipase L2 (2-acylglycerophosphotidate, n-C14:1) | H2O + 2-tetradec-7-enoyl-sn-glycerol 3-phosphate → 2 H+ + Glycerol-3-phosphate + tetradecenoate | cytosol | 3.1.1.5 | ILYOP_RS03555 | -

Genes: ILYOP_RS03555, ILYOP_RS00810, ILYOP_RS06785, ILYOP_RS08935, ILYOP_RS05640, ILYOP_RS04350, ILYOP_RS14355, ILYOP_RS01175, ILYOP_RS06425, ILYOP_RS07610, ILYOP_RS06430, ILYOP_RS04230, ILYOP_RS14125, ILYOP_RS06465

Subsystem: Glycerophospholipid metabolism